A KEGG organism pathway
Organism: Pseudonocardia sp. HH130630-07 (Prokaryotes > Bacteria > Actinomycetota > Pseudonocardia)
Derived from the reference map by orthology, which does not show that the pathway is active here.
Only part of this genome's gene assignments is listed here.

## Genes
AFB00_14930: preprotein translocase subunit SecE [K03073]
AFB00_28175: preprotein translocase subunit SecG [K03075]
AFB00_15225: preprotein translocase subunit SecY [K03076]
AFB00_20485: signal recognition particle [K03106; EC 3.6.5.4]
AFB00_20460: hypothetical protein [K03110]
AFB00_08860: hypothetical protein [K03205; EC 7.4.2.8]
AFB00_09960: hypothetical protein [K03205; EC 7.4.2.8]
AFB00_12145: hypothetical protein [K03205; EC 7.4.2.8]
AFB00_28560: hypothetical protein [K03210]
AFB00_11195: preprotein translocase YidC [K03217]
AFB00_24845: preprotein translocase YidC [K03217]
AFB00_22880: preprotein translocase subunit SecD [K12257]

Name of this pathway: Bacterial secretion system - Pseudonocardia sp. HH130630-07
KEGG pathway phh03070
Class: Environmental Information Processing > Membrane transport

Gram-negative bacteria secrete a wide range of proteins whose functions include biogenesis of organelles, such as pilli and flagella, nutrient acquisition, virulence, and efflux of drugs and other toxins. Six distinct secretion systems have been shown to mediate protein export through the inner and outer membranes of Gram-negative bacteria. These pathways are highly conserved throughout the Gram-negative bacterial species. In Gram-positive bacteria, secreted proteins are commonly translocated across the single membrane by the Sec pathway or the two-arginine (Tat) pathway.
